even iso-branched-chain fatty acid biosynthesis in an organism or community that the file does not name
Subsystem of CA (cumbof/muODE), a genome-scale metabolic model of an organism or community that the file does not name. It holds 87 reactions and 7 genes.

1. L-Leucine:2-oxoglutarate aminotransferase, EC 2.6.1.42
   2-Oxoglutarate + L-Leucine <=> L-Glutamate + 4MOP  (cytosol)
   Genes: AAVN02000007_1_38

2. L-Valine:2-oxoglutarate aminotransferase, EC 2.6.1.42
   2-Oxoglutarate + L-Valine <=> L-Glutamate + 3-Methyl-2-oxobutanoate  (cytosol)
   Genes: AAVN02000007_1_38

3. L-Isoleucine:2-oxoglutarate aminotransferase, EC 2.6.1.42
   2-Oxoglutarate + L-Isoleucine <=> L-Glutamate + 3MOP  (cytosol)
   Genes: AAVN02000007_1_38

4. Dodecanoyl-[acyl-carrier protein]:malonyl-CoA C-acyltransferase(decarboxylating, oxoacyl- and enoyl-reducing), EC 1.3.1.9
   H+ + NADH + (2E)-Dodecenoyl-[acp] => NAD + Dodecanoyl-ACP  (cytosol)
   Genes: AAVN02000003_1_194

5. dodecanoyl-[acyl-carrier-protein]:malonyl-[acyl-carrier-protein] C-acyltransferase (decarboxylating), EC 2.3.1.179, 2.3.1.41
   H+ + Dodecanoyl-ACP + Malonyl-acyl-carrierprotein- => CO2 + 3-oxotetradecanoyl-acp + ACP  (cytosol)
   Genes: AAVN02000003_1_192 or AAVN02000003_1_196 or AAVN02000003_1_197

6. (3R)-3-Hydroxytetradecanoyl-[acyl-carrier-protein]:NADP+ oxidoreductase, EC 1.1.1.100
   NADP + HMA <=> H+ + NADPH + 3-oxotetradecanoyl-acp  (cytosol)
   Genes: AAVN02000003_1_196

7. Dodecanoyl-[acyl-carrier-protein] hydrolase, EC 3.1.2.21
   H2O + Dodecanoyl-ACP => H+ + ACP + ddca  (cytosol)
   Genes: AAVN02000005_1_88 or AAVN02000006_1_26

8. (3R)-3-Hydroxybutanoyl-[acyl-carrier-protein] hydro-lyase, EC 4.2.1.59
   (R)-3-Hydroxybutanoyl-[acyl-carrier protein] => H2O + But-2-enoyl-[acyl-carrier protein]  (cytosol)

9. Butyryl-[acyl-carrier protein]:malonyl-CoA C-acyltransferase(decarboxylating, oxoacyl- and enoyl-reducing), EC 1.3.1.9
   H+ + NADH + But-2-enoyl-[acyl-carrier protein] => NAD + Butyryl-ACP  (cytosol)
   Genes: AAVN02000003_1_194

10. butyryl-[acyl-carrier protein]:malonyl-[acyl-carrier-protein] C-acyltransferase (decarboxylating), EC 2.3.1.179, 2.3.1.41
   H+ + Butyryl-ACP + Malonyl-acyl-carrierprotein- => CO2 + 3-Oxohexanoyl-[acp] + ACP  (cytosol)
   Genes: AAVN02000003_1_192 or AAVN02000003_1_196 or AAVN02000003_1_197

11. (3R)-3-Hydroxyhexanoyl-[acyl-carrier-protein]:NADP+ oxidoreductase, EC 1.1.1.100
   NADP + D-3-Hydroxyhexanoyl-[acp] <=> H+ + NADPH + 3-Oxohexanoyl-[acp]  (cytosol)
   Genes: AAVN02000003_1_196

12. Butyryl-[acyl-carrier protein]:malonyl-CoA C-acyltransferase(decarboxylating, oxoacyl- and enoyl-reducing and thioester-hydrolysing), EC 1.3.1.10, 1.3.1.104, 1.3.1.39
   H+ + NADPH + But-2-enoyl-[acyl-carrier protein] => NADP + Butyryl-ACP  (cytosol)
   Genes: AAVN02000003_1_194

13. 3-hydroxyacyl-[acyl-carrier-protein] dehydratase (n-C4:0), EC 4.2.1.59
   (R)-3-Hydroxyacyl-[acyl-carrier protein] <=> H2O + But-2-enoyl-[acyl-carrier protein]  (cytosol)

14. (3R)-3-Hydroxybutanoyl-[acyl-carrier-protein] hydro-lyase, EC 2.3.1.85, 2.3.1.86
   D-3-Hydroxyhexanoyl-[acp] <=> H2O + (2E)-Hexenoyl-[acp]  (cytosol)
   Genes: AAVN02000003_1_196

15. Hexanoyl-[acyl-carrier protein]:malonyl-CoA C-acyltransferase(decarboxylating, oxoacyl- and enoyl-reducing), EC 1.3.1.9
   H+ + NADH + (2E)-Hexenoyl-[acp] => NAD + Hexanoyl-ACP  (cytosol)
   Genes: AAVN02000003_1_194

16. hexanoyl-[acyl-carrier protein]:malonyl-[acyl-carrier-protein] C-acyltransferase (decarboxylating), EC 2.3.1.179, 2.3.1.41
   H+ + Hexanoyl-ACP + Malonyl-acyl-carrierprotein- => CO2 + 3-oxooctanoyl-acp + ACP  (cytosol)
   Genes: AAVN02000003_1_192 or AAVN02000003_1_196 or AAVN02000003_1_197

17. (3R)-3-Hydroxyoctanoyl-[acyl-carrier-protein]:NADP+ oxidoreductase, EC 1.1.1.100
   NADP + (R)-3-Hydroxyoctanoyl-[acyl-carrier protein] <=> H+ + NADPH + 3-oxooctanoyl-acp  (cytosol)
   Genes: AAVN02000003_1_196

18. Hexanoyl-[acyl-carrier protein]:oxoacyl- and enoyl-reducing and thioester-hydrolysing), EC 1.3.1.10, 1.3.1.104, 1.3.1.39
   H+ + NADPH + (2E)-Hexenoyl-[acp] => NADP + Hexanoyl-ACP  (cytosol)
   Genes: AAVN02000003_1_194

19. (3R)-3-Hydroxypalmitoyl-[acyl-carrier-protein] hydro-lyase, EC 2.3.1.85, 2.3.1.86
   R-3-hydroxypalmitoyl-acyl-carrierprotein- <=> H2O + (2E)-Hexadecenoyl-[acp]  (cytosol)
   Genes: AAVN02000003_1_196

20. Hexadecanoyl-[acyl-carrier protein]:malonyl-CoA C-acyltransferase(decarboxylating, oxoacyl- and enoyl-reducing), EC 1.3.1.9
   H+ + NADH + (2E)-Hexadecenoyl-[acp] => NAD + hexadecanoyl-acp  (cytosol)
   Genes: AAVN02000003_1_194

21. Hexadecanoyl-[acyl-carrier protein:malonyl-CoA C-acyltransferase(decarboxylating, oxoacyl- and enoyl-reducing and thioester-hydrolysing), EC 1.3.1.10, 1.3.1.104, 1.3.1.39
   H+ + NADPH + (2E)-Hexadecenoyl-[acp] => NADP + hexadecanoyl-acp  (cytosol)
   Genes: AAVN02000003_1_194

22. trans hexadecenoyl-[acp] reductase, EC 1.3.1.9
   H+ + NADH + (2E)-Hexadecenoyl-[acp] => NAD + Palmitoyl-ACP  (cytosol)
   Genes: AAVN02000003_1_194

23. trans hexadecenoyl-[acp] reductase (NADPH, B-specific), EC 1.3.1.10, 1.3.1.104, 1.3.1.39
   H+ + NADPH + (2E)-Hexadecenoyl-[acp] <=> NADP + Palmitoyl-ACP  (cytosol)
   Genes: AAVN02000003_1_194

24. (3R)-3-Hydroxybutanoyl-[acyl-carrier-protein] hydro-lyase, EC 2.3.1.85, 2.3.1.86
   (R)-3-Hydroxyoctanoyl-[acyl-carrier protein] => H2O + (2E)-Octenoyl-[acp]  (cytosol)
   Genes: AAVN02000003_1_196

25. Octanoyl-[acyl-carrier protein]:malonyl-CoA C-acyltransferase(decarboxylating, oxoacyl- and enoyl-reducing), EC 1.3.1.9
   H+ + NADH + (2E)-Octenoyl-[acp] => NAD + Octanoyl-ACP  (cytosol)
   Genes: AAVN02000003_1_194

26. Octanoyl-[acyl-carrier protein]:malonyl-[acyl-carrier-protein] C-acyltransferase (decarboxylating), EC 2.3.1.179, 2.3.1.41
   H+ + Octanoyl-ACP + Malonyl-acyl-carrierprotein- => CO2 + 3-oxodecanoyl-acp + ACP  (cytosol)
   Genes: AAVN02000003_1_192 or AAVN02000003_1_196 or AAVN02000003_1_197

27. (3R)-3-Hydroxydecanoyl-[acyl-carrier-protein]:NADP+ oxidoreductase, EC 1.1.1.100
   H+ + NADPH + 3-oxodecanoyl-acp => NADP + (R)-3-Hydroxydecanoyl-[acyl-carrier protein]  (cytosol)
   Genes: AAVN02000003_1_196

28. (3R)-3-Hydroxybutanoyl-[acyl-carrier-protein] hydro-lyase, EC 2.3.1.85, 2.3.1.86
   (R)-3-Hydroxydecanoyl-[acyl-carrier protein] <=> H2O + (2E)-Decenoyl-[acp]  (cytosol)
   Genes: AAVN02000003_1_196

29. Decanoyl-[acyl-carrier protein]:malonyl-CoA C-acyltransferase(decarboxylating, oxoacyl- and enoyl-reducing), EC 1.3.1.9
   H+ + NADH + (2E)-Decenoyl-[acp] => NAD + Decanoyl-ACP  (cytosol)
   Genes: AAVN02000003_1_194

30. Decanoyl-[acyl-carrier protein]:malonyl-[acyl-carrier-protein] C-acyltransferase (decarboxylating), EC 2.3.1.179, 2.3.1.41
   H+ + Decanoyl-ACP + Malonyl-acyl-carrierprotein- => CO2 + 3-oxododecanoyl-acp + ACP  (cytosol)
   Genes: AAVN02000003_1_192 or AAVN02000003_1_196 or AAVN02000003_1_197

31. (3R)-3-Hydroxydodecanoyl-[acyl-carrier-protein]:NADP+ oxidoreductase, EC 1.1.1.100
   NADP + D-3-Hydroxydodecanoyl-[acp] <=> H+ + NADPH + 3-oxododecanoyl-acp  (cytosol)
   Genes: AAVN02000003_1_196

32. fatty-acyl-ACP hydrolase, EC 3.1.2.14
   H2O + Decanoyl-ACP => H+ + ACP + Decanoate  (cytosol)

33. Decanoyl-[acyl-carrier protein]:malonyl-CoA C-acyltransferase(decarboxylating, oxoacyl- and enoyl-reducing and thioester-hydrolysing), EC 1.3.1.10, 1.3.1.104, 1.3.1.39
   H+ + NADPH + (2E)-Decenoyl-[acp] => NADP + Decanoyl-ACP  (cytosol)
   Genes: AAVN02000003_1_194

34. fatty-acyl-ACP hydrolase, EC 3.1.2.14
   H2O + Octanoyl-ACP => H+ + ACP + octanoate  (cytosol)

35. Octanoyl-[acyl-carrier protein]:malonyl-CoA C-acyltransferase(decarboxylating, oxoacyl- and enoyl-reducing and thioester-hydrolysing), EC 1.3.1.10, 1.3.1.104, 1.3.1.39
   H+ + NADPH + (2E)-Octenoyl-[acp] => NADP + Octanoyl-ACP  (cytosol)
   Genes: AAVN02000003_1_194

36. (3R)-3-Hydroxypalmitoyl-[acyl-carrier-protein] hydro-lyase, EC 2.3.1.85, 2.3.1.86
   HMA <=> H2O + (2E)-Tetradecenoyl-[acp]  (cytosol)
   Genes: AAVN02000003_1_196

37. Tetradecanoyl-[acyl-carrier protein]:malonyl-CoA C-acyltransferase(decarboxylating, oxoacyl- and enoyl-reducing), EC 1.3.1.9
   H+ + NADH + (2E)-Tetradecenoyl-[acp] => NAD + Myristoyl-ACP  (cytosol)
   Genes: AAVN02000003_1_194

38. Tetradecanoyl-[acyl-carrier protein]:malonyl-[acyl-carrier-protein] C-acyltransferase (decarboxylating), EC 2.3.1.179, 2.3.1.41
   H+ + Myristoyl-ACP + Malonyl-acyl-carrierprotein- => CO2 + 3-oxohexadecanoyl-acp + ACP  (cytosol)
   Genes: AAVN02000003_1_192 or AAVN02000003_1_196 or AAVN02000003_1_197

39. (3R)-3-Hydroxypalmitoyl-[acyl-carrier-protein]:NADP+ oxidoreductase, EC 1.1.1.100
   NADP + R-3-hydroxypalmitoyl-acyl-carrierprotein- <=> H+ + NADPH + 3-oxohexadecanoyl-acp  (cytosol)
   Genes: AAVN02000003_1_196

40. fatty-acyl-ACP hydrolase, EC 3.1.2.14
   H2O + Myristoyl-ACP => H+ + ACP + Myristic acid  (cytosol)

41. Tetradecanoyl-[acyl-carrier protein]:malonyl-CoA C-acyltransferase(decarboxylating, oxoacyl- and enoyl-reducing and thioester-hydrolysing), EC 1.3.1.10, 1.3.1.104, 1.3.1.39
   H+ + NADPH + (2E)-Tetradecenoyl-[acp] => NADP + Myristoyl-ACP  (cytosol)
   Genes: AAVN02000003_1_194

42. (3R)-3-Hydroxybutanoyl-[acyl-carrier protein]:NADP+ oxidoreductase, EC 1.1.1.100
   NADP + (R)-3-Hydroxybutanoyl-[acyl-carrier protein] <=> H+ + NADPH + Acetoacetyl-ACP  (cytosol)
   Genes: AAVN02000003_1_196

43. Acyl-[acyl-carrier-protein]:malonyl-[acyl-carrier-protein] C-acyltransferase (decarboxylating), EC 2.3.1.179, 2.3.1.41
   H+ + Malonyl-acyl-carrierprotein- + Acetyl-ACP => CO2 + Acetoacetyl-ACP + ACP  (cytosol)
   Genes: AAVN02000003_1_192 or AAVN02000003_1_196 or AAVN02000003_1_197

44. Dodecanoyl-[acyl-carrier protein]: malonyl-CoA C-acyltransferase(decarboxylating, oxoacyl- and enoyl-reducing and thioester-hydrolysing), EC 1.3.1.10, 1.3.1.104, 1.3.1.39
   H+ + NADPH + (2E)-Dodecenoyl-[acp] => NADP + Dodecanoyl-ACP  (cytosol)
   Genes: AAVN02000003_1_194

45. 4-methyl-3-oxo-hexanoyl-ACP:NADP+ oxidoreductase, EC 1.1.1.100
   H+ + NADPH + 4-methyl-3-oxo-hexanoyl-ACP <=> NADP + 4-methyl-3-hydroxy-hexanoyl-ACP  (cytosol)
   Genes: AAVN02000003_1_196

46. 6-methyl-3-oxo-octanoyl-ACP:NADP+ oxidoreductase, EC 1.1.1.100
   H+ + NADPH + 6-methyl-3-oxo-octanoyl-ACP <=> NADP + 6-methyl-3-hydroxy-octanoyl-ACP  (cytosol)
   Genes: AAVN02000003_1_196

47. 8-methyl-3-oxo-decanoyl-ACP:NADP+ oxidoreductase, EC 1.1.1.100
   H+ + NADPH + 8-methyl-3-oxo-decanoyl-ACP <=> NADP + 8-methyl-3-hydroxy-decanoyl-ACP  (cytosol)
   Genes: AAVN02000003_1_196

48. 10-methyl-3-oxo-dodecanoyl-ACP:NADP+ oxidoreductase, EC 1.1.1.100
   H+ + NADPH + 10-methyl-3-oxo-dodecanoyl-ACP <=> NADP + 10-methyl-3-hydroxy-dodecanoyl-ACP  (cytosol)
   Genes: AAVN02000003_1_196

49. 12-methyl-3-oxo-tetra-decanoyl-ACP:NADP+ oxidoreductase, EC 1.1.1.100
   H+ + NADPH + 12-methyl-3-oxo-tetra-decanoyl-ACP <=> NADP + 12-methyl-3-hydroxy-tetra-decanoyl-ACP  (cytosol)
   Genes: AAVN02000003_1_196

50. 14-methyl-3-oxo-hexa-decanoyl-ACP:NADP+ oxidoreductase, EC 1.1.1.100
   H+ + NADPH + 14-methyl-3-oxo-hexa-decanoyl-ACP <=> NADP + 14-methyl-3-hydroxy-hexa-decanoyl-ACP  (cytosol)
   Genes: AAVN02000003_1_196

51. 5-methyl-3-oxo-hexanoyl-ACP:NADP+ oxidoreductase, EC 1.1.1.100
   H+ + NADPH + 5-methyl-3-oxo-hexanoyl-ACP <=> NADP + 5-methyl-3-hydroxy-hexanoyl-ACP  (cytosol)
   Genes: AAVN02000003_1_196

52. 7-methyl-3-oxo-octanoyl-ACP:NADP+ oxidoreductase, EC 1.1.1.100
   H+ + NADPH + 7-methyl-3-oxo-octanoyl-ACP <=> NADP + 7-methyl-3-hydroxy-octanoyl-ACP  (cytosol)
   Genes: AAVN02000003_1_196

53. 9-methyl-3-oxo-decanoyl-ACP:NADP+ oxidoreductase, EC 1.1.1.100
   H+ + NADPH + 9-methyl-3-oxo-decanoyl-ACP <=> NADP + 9-methyl-3-hydroxy-decanoyl-ACP  (cytosol)
   Genes: AAVN02000003_1_196

54. 11-methyl-3-oxo-dodecanoyl-ACP:NADP+ oxidoreductase, EC 1.1.1.100
   H+ + NADPH + 11-methyl-3-oxo-dodecanoyl-ACP <=> NADP + 11-methyl-3-hydroxy-dodecanoyl-ACP  (cytosol)
   Genes: AAVN02000003_1_196

55. 13-methyl-3-oxo-tetra-decanoyl-ACP:NADP+ oxidoreductase, EC 1.1.1.100
   H+ + NADPH + 13-methyl-3-oxo-tetra-decanoyl-ACP <=> NADP + 13-methyl-3-hydroxy-tetra-decanoyl-ACP  (cytosol)
   Genes: AAVN02000003_1_196

56. 15-methyl-3-oxo-hexa-decanoyl-ACP:NADP+ oxidoreductase, EC 1.1.1.100
   H+ + NADPH + 15-methyl-3-oxo-hexa-decanoyl-ACP <=> NADP + 15-methyl-3-hydroxy-hexa-decanoyl-ACP  (cytosol)
   Genes: AAVN02000003_1_196

57. 4-methyl-3-oxo-pentanoyl-ACP:NADP+ oxidoreductase, EC 1.1.1.100
   H+ + NADPH + 4-methyl-3-oxo-pentanoyl-ACP <=> NADP + 4-methyl-3-hydroxy-pentanoyl-ACP  (cytosol)
   Genes: AAVN02000003_1_196

58. 6-methyl-3-oxo-heptanoyl-ACP:NADP+ oxidoreductase, EC 1.1.1.100
   H+ + NADPH + 6-methyl-3-oxo-heptanoyl-ACP <=> NADP + 6-methyl-3-hydroxy-heptanoyl-ACP  (cytosol)
   Genes: AAVN02000003_1_196

59. 8-methyl-3-oxo-nonanoyl-ACP:NADP+ oxidoreductase, EC 1.1.1.100
   H+ + NADPH + 8-methyl-3-oxo-nonanoyl-ACP <=> NADP + 8-methyl-3-hydroxy-nonanoyl-ACP  (cytosol)
   Genes: AAVN02000003_1_196

60. 10-methyl-3-oxo-undecanoyl-ACP:NADP+ oxidoreductase, EC 1.1.1.100
   H+ + NADPH + 10-methyl-3-oxo-undecanoyl-ACP <=> NADP + 10-methyl-3-hydroxy-undecanoyl-ACP  (cytosol)
   Genes: AAVN02000003_1_196

61. 12-methyl-3-oxo-tridecanoyl-ACP:NADP+ oxidoreductase, EC 1.1.1.100
   H+ + NADPH + 12-methyl-3-oxo-tridecanoyl-ACP <=> NADP + 12-methyl-3-hydroxy-tridecanoyl-ACP  (cytosol)
   Genes: AAVN02000003_1_196

62. 14-methyl-3-oxo-pentadecanoyl-ACP:NADP+ oxidoreductase, EC 1.1.1.100
   H+ + NADPH + 14-methyl-3-oxo-pentadecanoyl-ACP <=> NADP + 14-methyl-3-hydroxy-pentadecanoyl-ACP  (cytosol)
   Genes: AAVN02000003_1_196

63. 3-Hydroxyoctodecanoyl-ACP:NADP+ oxidoreductase, EC 1.1.1.100
   H+ + NADPH + 3-Oxooctodecanoyl-ACP <=> NADP + 3-Hydroxyoctodecanoyl-ACP  (cytosol)
   Genes: AAVN02000003_1_196

64. acyl-[acyl-carrier-protein]:NAD+ oxidoreductase, EC 1.3.1.9
   H+ + NADH + trans-2,3-Dehydroacyl-[acyl-carrier protein] => NAD + Acyl-[acyl-carrier protein]  (cytosol)
   Genes: AAVN02000003_1_194

65. Acyl-[acyl-carrier protein]:NADP+ oxidoreductase (A-specific), EC 1.3.1.10, 1.3.1.104, 1.3.1.39
   H+ + NADPH + trans-2,3-Dehydroacyl-[acyl-carrier protein] => NADP + Acyl-[acyl-carrier protein]  (cytosol)
   Genes: AAVN02000003_1_194

66. (3R)-3-Hydroxypalmitoyl-[acyl-carrier protein] hydro-lyase, EC 4.2.1.59
   R-3-hydroxypalmitoyl-acyl-carrierprotein- <=> H2O + 2-Hexadecenoyl-[acyl-carrier protein]  (cytosol)

67. rxn07579, EC 1.3.1.9
   H+ + NADH + (2E)-Octadecenoyl-[acp] => NAD + Stearoyl-[acyl-carrier protein]  (cytosol)
   Genes: AAVN02000003_1_194

68. RXN-9548, EC 3.1.2.14
   H2O + Stearoyl-[acyl-carrier protein] => H+ + ACP + ocdca  (cytosol)

69. 3-oxoacyl-[acyl-carrier-protein] reductase (n-C12:1), EC 1.1.1.100
   H+ + NADPH + 3-oxo-cis-dodec-5-enoyl-[acyl-carrier protein] <=> NADP + (R)-3-hydroxy-cis-dodec-5-enoyl-[acyl-carrier protein]  (cytosol)
   Genes: AAVN02000003_1_196

70. 3-hydroxyacyl-[acyl-carrier-protein] dehydratase (n-C12:1), EC 4.2.1.59
   (R)-3-hydroxy-cis-dodec-5-enoyl-[acyl-carrier protein] => H2O + trans-3-cis-5-dodecenoyl-[acyl-carrier protein]  (cytosol)

71. enoyl-[acyl-carrier-protein] reductase (NADH) (n-C12:1), EC 1.3.1.9
   H+ + NADH + trans-3-cis-5-dodecenoyl-[acyl-carrier protein] <=> NAD + cis-dodec-5-enoyl-[acyl-carrier protein]  (cytosol)
   Genes: AAVN02000003_1_194

72. enoyl-[acyl-carrier-protein] reductase (NADPH) (n-C12:1), EC 1.3.1.10, 1.3.1.104, 1.3.1.39
   H+ + NADPH + trans-3-cis-5-dodecenoyl-[acyl-carrier protein] <=> NADP + cis-dodec-5-enoyl-[acyl-carrier protein]  (cytosol)
   Genes: AAVN02000003_1_194

73. 3-oxoacyl-[acyl-carrier-protein] reductase (n-C14:1), EC 1.1.1.100
   H+ + NADPH + 3-oxo-cis-myristol-7-eoyl-[acyl-carrier protein] <=> NADP + (R)-3-hydroxy-cis-myristol-7-eoyl-[acyl-carrier protein]  (cytosol)
   Genes: AAVN02000003_1_196

74. 3-hydroxyacyl-[acyl-carrier-protein] dehydratase (n-C14:1), EC 4.2.1.59
   (R)-3-hydroxy-cis-myristol-7-eoyl-[acyl-carrier protein] => H2O + trans-3-cis-7-myristoleoyl-[acyl-carrier protein]  (cytosol)

75. enoyl-[acyl-carrier-protein] reductase (NADH) (n-C14:1), EC 1.3.1.9
   H+ + NADH + trans-3-cis-7-myristoleoyl-[acyl-carrier protein] <=> NAD + Tetradecenoyl-ACP  (cytosol)
   Genes: AAVN02000003_1_194

76. enoyl-[acyl-carrier-protein] reductase (NADPH) (n-C14:1), EC 1.3.1.10, 1.3.1.104, 1.3.1.39
   H+ + NADPH + trans-3-cis-7-myristoleoyl-[acyl-carrier protein] <=> NADP + Tetradecenoyl-ACP  (cytosol)
   Genes: AAVN02000003_1_194

77. 3-oxoacyl-[acyl-carrier-protein] reductase (n-C16:1), EC 1.1.1.100
   H+ + NADPH + 3-oxo-cis-palm-9-eoyl-[acyl-carrier protein] <=> NADP + (R)-3-hydroxy-cis-palm-9-eoyl-[acyl-carrier protein]  (cytosol)
   Genes: AAVN02000003_1_196

78. 3-hydroxyacyl-[acyl-carrier-protein] dehydratase (n-C16:1), EC 4.2.1.59
   (R)-3-hydroxy-cis-palm-9-eoyl-[acyl-carrier protein] => H2O + trans-3-cis-9-palmitoleoyl-[acyl-carrier protein]  (cytosol)

79. enoyl-[acyl-carrier-protein] reductase (NADH) (n-C16:1), EC 1.3.1.9
   H+ + NADH + trans-3-cis-9-palmitoleoyl-[acyl-carrier protein] <=> NAD + Hexadecenoyl-ACP  (cytosol)
   Genes: AAVN02000003_1_194

80. enoyl-[acyl-carrier-protein] reductase (NADPH) (n-C16:1), EC 1.3.1.10, 1.3.1.104, 1.3.1.39
   H+ + NADPH + trans-3-cis-9-palmitoleoyl-[acyl-carrier protein] <=> NADP + Hexadecenoyl-ACP  (cytosol)
   Genes: AAVN02000003_1_194

81. 3-oxoacyl-[acyl-carrier-protein] reductase (n-C18:0), EC 1.1.1.100
   H+ + NADPH + 3-Oxooctadecanoyl-[acyl-carrier protein] <=> NADP + R-3-Hydroxyoctadecanoyl-acyl-carrierprotein-  (cytosol)
   Genes: AAVN02000003_1_196

82. 3-hydroxyacyl-[acyl-carrier-protein] dehydratase (n-C18:0), EC 4.2.1.59
   R-3-Hydroxyoctadecanoyl-acyl-carrierprotein- => H2O + trans-octadec-2-enoyl-[acyl-carrier protein]  (cytosol)

83. 3-oxoacyl-[acyl-carrier-protein] reductase (n-C18:1), EC 1.1.1.100
   H+ + NADPH + 3-oxo-cis-vacc-11-enoyl-[acyl-carrier protein] <=> NADP + (R)-3-hydroxy-cis-vacc-11-enoyl-[acyl-carrier protein]  (cytosol)
   Genes: AAVN02000003_1_196

84. 3-hydroxyacyl-[acyl-carrier-protein] dehydratase (n-C18:1), EC 4.2.1.59
   (R)-3-hydroxy-cis-vacc-11-enoyl-[acyl-carrier protein] => H2O + trans-3-cis-11-vacceoyl-[acyl-carrier protein]  (cytosol)

85. enoyl-[acyl-carrier-protein] reductase (NADH) (n-C18:1), EC 1.3.1.9
   H+ + NADH + trans-3-cis-11-vacceoyl-[acyl-carrier protein] <=> NAD + Octadecenoyl-ACP  (cytosol)
   Genes: AAVN02000003_1_194

86. enoyl-[acyl-carrier-protein] reductase (NADPH) (n-C18:1), EC 1.3.1.10, 1.3.1.104, 1.3.1.39
   H+ + NADPH + trans-3-cis-11-vacceoyl-[acyl-carrier protein] <=> NADP + Octadecenoyl-ACP  (cytosol)
   Genes: AAVN02000003_1_194

87. fatty-acyl-ACP hydrolase, EC 3.1.2.14
   H2O + Octadecanoyl-ACP => H+ + ACP + ocdca  (cytosol)